Lipoic acid metabolism in Thermococcus onnurineus (strain NA1)
Subsystem of Path2Models BMID000000140917, a genome-scale metabolic model of Thermococcus onnurineus (strain NA1). It holds 2 reactions and 2 genes.
The model assigns no subsystems; reactions are grouped by the KEGG pathway of their KEGG reaction, so a group may be only a fragment of its pathway. Arrows are two-way because the pipeline did not curate directions.

reaction | equation | compartment | EC | gene rule | PMID
MNXR60509_i: R07771 | AMP + a [lipoyl-carrier protein] N6-lipoyl-L-lysine <-> lipoyl-AMP(1-) + apoprotein | intracellular | 2.7.7.63 | lplA [TON_1532] | -
MNXR8719_i: ATP:lipoate adenylyltransferase | H(+) + lipoate + ATP <-> diphosphate(3-) + lipoyl-AMP(1-) | intracellular | 2.7.7.63 | lplA [TON_1532] or MetaCyc_GC7X_526_MONOMER | -